One subsystem of universe_cyanobacteria (cdanielmachado/carveme), a genome-scale metabolic model of an organism or community that the file does not name: 228 reactions (part 2 of 2).
The model file names no subsystems; reactions are grouped by the subsystem or pathway that their identifiers have in BiGG, VMH, KEGG or MetaCyc, so a group may be only a fragment of its pathway.

116. Lysophospholipase L2 (2-acylglycerophosphoethanolamine, n-C16:1)
   2-Acyl-sn-glycero-3-phosphoethanolamine (n-C16:1) + H2O → Sn-Glycero-3-phosphoethanolamine + H+ + Hexadecenoate (n-C16:1)  (cytosol)

117. Lysophospholipase L2 (2-acylglycerophosphoethanolamine, n-C18:0), EC 3.1.1.5
   2-Acyl-sn-glycero-3-phosphoethanolamine (n-C18:0) + H2O → Sn-Glycero-3-phosphoethanolamine + H+ + Octadecanoate (n-C18:0)  (cytosol)

118. Lysophospholipase L2 (2-acylglycerophosphoethanolamine, n-C18:1)
   2-Acyl-sn-glycero-3-phosphoethanolamine (n-C18:1) + H2O → Sn-Glycero-3-phosphoethanolamine + H+ + Octadecenoate (n-C18:1)  (cytosol)

119. Lysophospholipase L2 (2-acylglycerophosphoglycerol, n-C14:1)
   2-Acyl-sn-glycero-3-phosphoglycerol (n-C14:1) + H2O → Glycerophosphoglycerol + H+ + Tetradecenoate (n-C14:1)  (cytosol)

120. Glycerophosphodiester phosphodiesterase (Glycerophosphoglycerol), EC 3.1.4.46
   Glycerophosphoglycerol + H2O → Glycerol 3-phosphate + Glycerol + H+  (cytosol)

121. Lysophospholipase L2 (2-acylglycerophosphoglycerol, n-C16:0)
   2-Acyl-sn-glycero-3-phosphoglycerol (n-C16:0) + H2O → Glycerophosphoglycerol + H+ + Hexadecanoate (n-C16:0)  (cytosol)

122. Lysophospholipase L2 (2-acylglycerophosphoglycerol, n-C16:1)
   2-Acyl-sn-glycero-3-phosphoglycerol (n-C16:1) + H2O → Glycerophosphoglycerol + H+ + Hexadecenoate (n-C16:1)  (cytosol)

123. Lysophospholipase L2 (2-acylglycerophosphoglycerol, n-C18:0)
   2-Acyl-sn-glycero-3-phosphoglycerol (n-C18:0) + H2O → Glycerophosphoglycerol + H+ + Octadecanoate (n-C18:0)  (cytosol)

124. Lysophospholipase L2 (2-acylglycerophosphoglycerol, n-C18:1)
   2-Acyl-sn-glycero-3-phosphoglycerol (n-C18:1) + H2O → Glycerophosphoglycerol + H+ + Octadecenoate (n-C18:1)  (cytosol)

125. Phosphatidylglycerol phosphate phosphatase (periplasm, n-C14:0), EC 3.1.3.27
   H2O + Phosphatidylglycerophosphate (didodecanoyl, n-C12:0) → Phosphatidylglycerol (didodecanoyl, n-C12:0) + Phosphate  (periplasm)

126. Cardiolipin synthase (periplasmic, n-C12:0)
   2 Phosphatidylglycerol (didodecanoyl, n-C12:0) ⇌ Cardiolipin (tetradodecanoyl, n-C12:0) + Glycerol  (periplasm)

127. Cardiolipin hydrolase (periplasm, n-C12:0)
   Cardiolipin (tetradodecanoyl, n-C12:0) + H2O → H+ + 1,2-didodecanoyl-sn-glycerol 3-phosphate + Phosphatidylglycerol (didodecanoyl, n-C12:0)  (periplasm)

128. Phosphatidate phosphatase (periplasmic, n-C12:0)
   H2O + 1,2-didodecanoyl-sn-glycerol 3-phosphate → 1,2-Diacyl-sn-glycerol (didodecanoyl, n-C12:0) + Phosphate  (periplasm)

129. Phospholipase A1 (phosphatidylglycerol, n-C12:0) (periplasm)
   H2O + Phosphatidylglycerol (didodecanoyl, n-C12:0) → 2-Acyl-sn-glycero-3-phosphoglycerol (n-C12:0) + Dodecanoate (n-C12:0) + H+  (periplasm)

130. Cardiolipin synthase (periplasmic, n-C14:0)
   2 Phosphatidylglycerol (ditetradecanoyl, n-C14:0) ⇌ Cardiolipin (tetratetradecanoyl, n-C14:0) + Glycerol  (periplasm)

131. Cardiolipin hydrolase (periplasm, n-C14:0)
   Cardiolipin (tetratetradecanoyl, n-C14:0) + H2O → H+ + 1,2-ditetradecanoyl-sn-glycerol 3-phosphate + Phosphatidylglycerol (ditetradecanoyl, n-C14:0)  (periplasm)

132. Phosphatidate phosphatase (periplasmic, n-C14:0)
   H2O + 1,2-ditetradecanoyl-sn-glycerol 3-phosphate → 1,2-Diacyl-sn-glycerol (ditetradecanoyl, n-C14:0) + Phosphate  (periplasm)

133. Phospholipase A1 (phosphatidylglycerol, n-C14:0) (periplasm)
   H2O + Phosphatidylglycerol (ditetradecanoyl, n-C14:0) → 2-Acyl-sn-glycero-3-phosphoglycerol (n-C14:0) + H+ + Tetradecanoate (n-C14:0)  (periplasm)

134. Cardiolipin synthase (periplasmic, n-C14:1)
   2 Phosphatidylglycerol (ditetradec-7-enoyl, n-C14:1) ⇌ Cardiolipin (tetratetradec-7-enoyl, n-C14:1) + Glycerol  (periplasm)

135. Cardiolipin hydrolase (periplasm, n-C14:1)
   Cardiolipin (tetratetradec-7-enoyl, n-C14:1) + H2O → H+ + 1,2-ditetradec-7-enoyl-sn-glycerol 3-phosphate + Phosphatidylglycerol (ditetradec-7-enoyl, n-C14:1)  (periplasm)

136. Phosphatidate phosphatase (periplasmic, n-C14:1)
   H2O + 1,2-ditetradec-7-enoyl-sn-glycerol 3-phosphate → 1,2-Diacyl-sn-glycerol (ditetradec-7-enoyl, n-C14:1) + Phosphate  (periplasm)

137. Phospholipase A1 (phosphatidate, n-C14:1) (periplasm), EC 3.1.1.32
   H2O + 1,2-ditetradec-7-enoyl-sn-glycerol 3-phosphate → 2-tetradec-7-enoyl-sn-glycerol 3-phosphate + Tetradecenoate (n-C14:1)  (periplasm)

138. Phospholipase A2 (phosphatidate, n-C14:1) (periplasm), EC 3.1.1.4
   H2O + 1,2-ditetradec-7-enoyl-sn-glycerol 3-phosphate → 1-tetradec-7-enoyl-sn-glycerol 3-phosphate + H+ + Tetradecenoate (n-C14:1)  (periplasm)

139. Lysophospholipase L1 (2-acylglycerophosphotidate, n-C14:1) (periplasm), EC 3.1.1.5
   1-tetradec-7-enoyl-sn-glycerol 3-phosphate + H2O → Glycerol 3-phosphate + H+ + Tetradecenoate (n-C14:1)  (periplasm)

140. Phospholipase A1 (phosphatidylglycerol, n-C14:1) (periplasm)
   H2O + Phosphatidylglycerol (ditetradec-7-enoyl, n-C14:1) → 2-Acyl-sn-glycero-3-phosphoglycerol (n-C14:1) + H+ + Tetradecenoate (n-C14:1)  (periplasm)

141. Phospholipase A2 (phosphatidylglycerol, n-C14:1) (periplasm)
   H2O + Phosphatidylglycerol (ditetradec-7-enoyl, n-C14:1) → 1-Acyl-sn-glycero-3-phosphoglycerol (n-C14:1) + H+ + Tetradecenoate (n-C14:1)  (periplasm)

142. Lysophospholipase L1 (2-acylglycerophosphoglycerol, n-C14:1) (periplasm)
   1-Acyl-sn-glycero-3-phosphoglycerol (n-C14:1) + H2O → Glycerophosphoglycerol + H+ + Tetradecenoate (n-C14:1)  (periplasm)

143. Glycerophosphodiester phosphodiesterase (Glycerophosphoglycerol), EC 3.1.4.46
   Glycerophosphoglycerol + H2O → Glycerol 3-phosphate + Glycerol + H+  (periplasm)

144. Cardiolipin synthase (periplasmic, n-C16:0)
   2 Phosphatidylglycerol (dihexadecanoyl, n-C16:0) ⇌ Cardiolipin (tetrahexadecanoyl, n-C16:0) + Glycerol  (periplasm)

145. Cardiolipin hydrolase (periplasm, n-C16:0)
   Cardiolipin (tetrahexadecanoyl, n-C16:0) + H2O → H+ + 1,2-dihexadecanoyl-sn-glycerol 3-phosphate + Phosphatidylglycerol (dihexadecanoyl, n-C16:0)  (periplasm)

146. Phosphatidate phosphatase (periplasmic, n-C16:0), EC 3.1.3.4
   H2O + 1,2-dihexadecanoyl-sn-glycerol 3-phosphate → 1,2-Diacyl-sn-glycerol (dihexadecanoyl, n-C16:0) + Phosphate  (periplasm)

147. Phospholipase A1 (phosphatidate, n-C16:0) (periplasm), EC 3.1.1.32
   H2O + 1,2-dihexadecanoyl-sn-glycerol 3-phosphate → 2-hexadecanoyl-sn-glycerol 3-phosphate + Hexadecanoate (n-C16:0)  (periplasm)

148. Phospholipase A2 (phosphatidate, n-C16:0) (periplasm), EC 3.1.1.4
   H2O + 1,2-dihexadecanoyl-sn-glycerol 3-phosphate → 1-hexadecanoyl-sn-glycerol 3-phosphate + H+ + Hexadecanoate (n-C16:0)  (periplasm)

149. Lysophospholipase L1 (2-acylglycerophosphotidate, n-C16:0) (periplasm), EC 3.1.1.5
   1-hexadecanoyl-sn-glycerol 3-phosphate + H2O → Glycerol 3-phosphate + H+ + Hexadecanoate (n-C16:0)  (periplasm)

150. Phospholipase A1 (phosphatidylglycerol, n-C16:0) (periplasm)
   H2O + Phosphatidylglycerol (dihexadecanoyl, n-C16:0) → 2-Acyl-sn-glycero-3-phosphoglycerol (n-C16:0) + H+ + Hexadecanoate (n-C16:0)  (periplasm)

151. Phospholipase A2 (phosphatidylglycerol, n-C16:0) (periplasm)
   H2O + Phosphatidylglycerol (dihexadecanoyl, n-C16:0) → 1-Acyl-sn-glycero-3-phosphoglycerol (n-C16:0) + H+ + Hexadecanoate (n-C16:0)  (periplasm)

152. Lysophospholipase L1 (2-acylglycerophosphoglycerol, n-C16:0) (periplasm)
   1-Acyl-sn-glycero-3-phosphoglycerol (n-C16:0) + H2O → Glycerophosphoglycerol + H+ + Hexadecanoate (n-C16:0)  (periplasm)

153. Cardiolipin synthase (periplasmic, n-C16:1)
   2 Phosphatidylglycerol (dihexadec-9-enoyl, n-C16:1) ⇌ Cardiolipin (tetrahexadec-9-enoyl, n-C16:1) + Glycerol  (periplasm)

154. Cardiolipin hydrolase (periplasm, n-C16:1)
   Cardiolipin (tetrahexadec-9-enoyl, n-C16:1) + H2O → H+ + 1,2-dihexadec-9-enoyl-sn-glycerol 3-phosphate + Phosphatidylglycerol (dihexadec-9-enoyl, n-C16:1)  (periplasm)

155. Phosphatidate phosphatase (periplasmic, n-C16:1)
   H2O + 1,2-dihexadec-9-enoyl-sn-glycerol 3-phosphate → 1,2-Diacyl-sn-glycerol (dihexadec-9-enoyl, n-C16:1) + Phosphate  (periplasm)

156. Phospholipase A1 (phosphatidate, n-C16:1) (periplasm)
   H2O + 1,2-dihexadec-9-enoyl-sn-glycerol 3-phosphate → 2-hexadec-9-enoyl-sn-glycerol 3-phosphate + Hexadecenoate (n-C16:1)  (periplasm)

157. Phospholipase A2 (phosphatidate, n-C16:1) (periplasm)
   H2O + 1,2-dihexadec-9-enoyl-sn-glycerol 3-phosphate → 1-hexadec-9-enoyl-sn-glycerol 3-phosphate + H+ + Hexadecenoate (n-C16:1)  (periplasm)

158. Lysophospholipase L1 (2-acylglycerophosphotidate, n-C16:1) (periplasm)
   1-hexadec-9-enoyl-sn-glycerol 3-phosphate + H2O → Glycerol 3-phosphate + H+ + Hexadecenoate (n-C16:1)  (periplasm)

159. Phospholipase A1 (phosphatidylglycerol, n-C16:1) (periplasm)
   H2O + Phosphatidylglycerol (dihexadec-9-enoyl, n-C16:1) → 2-Acyl-sn-glycero-3-phosphoglycerol (n-C16:1) + H+ + Hexadecenoate (n-C16:1)  (periplasm)

160. Phospholipase A2 (phosphatidylglycerol, n-C16:1) (periplasm)
   H2O + Phosphatidylglycerol (dihexadec-9-enoyl, n-C16:1) → 1-Acyl-sn-glycero-3-phosphoglycerol (n-C16:1) + H+ + Hexadecenoate (n-C16:1)  (periplasm)

161. Lysophospholipase L1 (2-acylglycerophosphoglycerol, n-C16:1) (periplasm)
   1-Acyl-sn-glycero-3-phosphoglycerol (n-C16:1) + H2O → Glycerophosphoglycerol + H+ + Hexadecenoate (n-C16:1)  (periplasm)

162. Cardiolipin synthase (periplasmic, n-C18:0)
   2 Phosphatidylglycerol (dioctadecanoyl, n-C18:0) ⇌ Cardiolipin (tetraoctadecanoyl, n-C18:0) + Glycerol  (periplasm)

163. Cardiolipin hydrolase (periplasm, n-C18:0)
   Cardiolipin (tetraoctadecanoyl, n-C18:0) + H2O → H+ + 1,2-dioctadecanoyl-sn-glycerol 3-phosphate + Phosphatidylglycerol (dioctadecanoyl, n-C18:0)  (periplasm)

164. Phosphatidate phosphatase (periplasmic, n-C18:0)
   H2O + 1,2-dioctadecanoyl-sn-glycerol 3-phosphate → 1,2-Diacyl-sn-glycerol (dioctadecanoyl, n-C18:0) + Phosphate  (periplasm)

165. Phospholipase A1 (phosphatidate, n-C18:0) (periplasm), EC 3.1.1.32
   H2O + 1,2-dioctadecanoyl-sn-glycerol 3-phosphate → 2-octadecanoyl-sn-glycerol 3-phosphate + Octadecanoate (n-C18:0)  (periplasm)

166. Phospholipase A2 (phosphatidate, n-C18:0) (periplasm), EC 3.1.1.4
   H2O + 1,2-dioctadecanoyl-sn-glycerol 3-phosphate → 1-octadecanoyl-sn-glycerol 3-phosphate + H+ + Octadecanoate (n-C18:0)  (periplasm)

167. Lysophospholipase L1 (2-acylglycerophosphotidate, n-C18:0) (periplasm), EC 3.1.1.5
   1-octadecanoyl-sn-glycerol 3-phosphate + H2O → Glycerol 3-phosphate + H+ + Octadecanoate (n-C18:0)  (periplasm)

168. Phospholipase A1 (phosphatidylglycerol, n-C18:0) (periplasm)
   H2O + Phosphatidylglycerol (dioctadecanoyl, n-C18:0) → 2-Acyl-sn-glycero-3-phosphoglycerol (n-C18:0) + H+ + Octadecanoate (n-C18:0)  (periplasm)

169. Phospholipase A2 (phosphatidylglycerol, n-C18:0) (periplasm)
   H2O + Phosphatidylglycerol (dioctadecanoyl, n-C18:0) → 1-Acyl-sn-glycero-3-phosphoglycerol (n-C18:0) + H+ + Octadecanoate (n-C18:0)  (periplasm)

170. Lysophospholipase L1 (2-acylglycerophosphoglycerol, n-C18:0) (periplasm)
   1-Acyl-sn-glycero-3-phosphoglycerol (n-C18:0) + H2O → Glycerophosphoglycerol + H+ + Octadecanoate (n-C18:0)  (periplasm)

171. Cardiolipin synthase (periplasmic, n-C18:1)
   2 Phosphatidylglycerol (dioctadec-11-enoyl, n-C18:1) ⇌ Cardiolipin (tetraoctadec-11-enoyl, n-C18:1) + Glycerol  (periplasm)

172. Cardiolipin hydrolase (periplasm, n-C18:1)
   Cardiolipin (tetraoctadec-11-enoyl, n-C18:1) + H2O → H+ + 1,2-dioctadec-11-enoyl-sn-glycerol 3-phosphate + Phosphatidylglycerol (dioctadec-11-enoyl, n-C18:1)  (periplasm)

173. Phosphatidate phosphatase (periplasmic, n-C18:1)
   H2O + 1,2-dioctadec-11-enoyl-sn-glycerol 3-phosphate → 1,2-Diacyl-sn-glycerol (dioctadec-11-enoyl, n-C18:1) + Phosphate  (periplasm)

174. Phospholipase A1 (phosphatidate, n-C18:1) (periplasm)
   H2O + 1,2-dioctadec-11-enoyl-sn-glycerol 3-phosphate → 2-octadec-11-enoyl-sn-glycerol 3-phosphate + Octadecenoate (n-C18:1)  (periplasm)

175. Phospholipase A2 (phosphatidate, n-C18:1) (periplasm)
   H2O + 1,2-dioctadec-11-enoyl-sn-glycerol 3-phosphate → 1-octadec-11-enoyl-sn-glycerol 3-phosphate + H+ + Octadecenoate (n-C18:1)  (periplasm)

176. Lysophospholipase L1 (2-acylglycerophosphotidate, n-C18:1) (periplasm)
   1-octadec-11-enoyl-sn-glycerol 3-phosphate + H2O → Glycerol 3-phosphate + H+ + Octadecenoate (n-C18:1)  (periplasm)

177. Phospholipase A1  phosphatidylglycerol  n C181   periplasm
   H2O + Phosphatidylglycerol (dioctadec-11-enoyl, n-C18:1) → 2-Acyl-sn-glycero-3-phosphoglycerol (n-C18:1) + H+ + Vaccenic acid  (periplasm)

178. Phospholipase A1 (phosphatidylglycerol, n-C18:1) (periplasm)
   H2O + Phosphatidylglycerol (dioctadec-11-enoyl, n-C18:1) → 2-Acyl-sn-glycero-3-phosphoglycerol (n-C18:1) + H+ + Octadecenoate (n-C18:1)  (periplasm)

179. Phospholipase A2  phosphatidylglycerol  n C181   periplasm
   H2O + Phosphatidylglycerol (dioctadec-11-enoyl, n-C18:1) → 1-Acyl-sn-glycero-3-phosphoglycerol (n-C18:1) + H+ + Vaccenic acid  (periplasm)

180. Lysophospholipase L1  2 acylglycerophosphoglycerol  n C181   periplasm
   1-Acyl-sn-glycero-3-phosphoglycerol (n-C18:1) + H2O → Glycerophosphoglycerol + H+ + Vaccenic acid  (periplasm)

181. Lysophospholipase L1 (2-acylglycerophosphoglycerol, n-C18:1) (periplasm)
   1-Acyl-sn-glycero-3-phosphoglycerol (n-C18:1) + H2O → Glycerophosphoglycerol + H+ + Octadecenoate (n-C18:1)  (periplasm)

182. Phospholipase A2 (phosphatidylglycerol, n-C18:1) (periplasm)
   H2O + Phosphatidylglycerol (dioctadec-11-enoyl, n-C18:1) → 1-Acyl-sn-glycero-3-phosphoglycerol (n-C18:1) + H+ + Octadecenoate (n-C18:1)  (periplasm)

183. Phosphatidylglycerol phosphate phosphatase (periplasm, n-C14:0)
   H2O + Phosphatidylglycerophosphate (ditetradecanoyl, n-C14:0) → Phosphatidylglycerol (ditetradecanoyl, n-C14:0) + Phosphate  (periplasm)

184. Phosphatidylglycerol phosphate phosphatase (periplasm, n-C14:1)
   H2O + Phosphatidylglycerophosphate (ditetradec-7-enoyl, n-C14:1) → Phosphatidylglycerol (ditetradec-7-enoyl, n-C14:1) + Phosphate  (periplasm)

185. Phosphatidylglycerol phosphate phosphatase (periplasm, n-C16:0), EC 3.1.3.27
   H2O + Phosphatidylglycerophosphate (dihexadecanoyl, n-C16:0) → Phosphatidylglycerol (dihexadecanoyl, n-C16:0) + Phosphate  (periplasm)

186. Phosphatidylglycerol phosphate phosphatase (periplasm, n-C16:1), EC 3.1.3.27
   H2O + Phosphatidylglycerophosphate (dihexadec-9-enoyl, n-C16:1) → Phosphatidylglycerol (dihexadec-9-enoyl, n-C16:1) + Phosphate  (periplasm)

187. Phosphatidylglycerol phosphate phosphatase (periplasm, n-C18:0), EC 3.1.3.27
   H2O + Phosphatidylglycerophosphate (dioctadecanoyl, n-C18:0) → Phosphatidylglycerol (dioctadecanoyl, n-C18:0) + Phosphate  (periplasm)

188. Phosphatidylglycerol phosphate phosphatase (periplasm, n-C18:1), EC 3.1.3.27
   H2O + Phosphatidylglycerophosphate (dioctadec-11-enoyl, n-C18:1) → Phosphatidylglycerol (dioctadec-11-enoyl, n-C18:1) + Phosphate  (periplasm)

189. Phospholipase A1 (phosphatidylethanolamine, n-C12:0) (periplasm)
   H2O + Phosphatidylethanolamine (didodecanoyl, n-C12:0) → 2-Acyl-sn-glycero-3-phosphoethanolamine (n-C12:0) + Dodecanoate (n-C12:0) + H+  (periplasm)

190. Phospholipase A1 (phosphatidylethanolamine, n-C14:0) (periplasm)
   H2O + Phosphatidylethanolamine (ditetradecanoyl, n-C14:0) → 2-Acyl-sn-glycero-3-phosphoethanolamine (n-C14:0) + H+ + Tetradecanoate (n-C14:0)  (periplasm)

191. Phospholipase A1 (phosphatidylethanolamine, n-C14:1) (periplasm)
   H2O + Phosphatidylethanolamine (ditetradec-7-enoyl, n-C14:1) → 2-Acyl-sn-glycero-3-phosphoethanolamine (n-C14:1) + H+ + Tetradecenoate (n-C14:1)  (periplasm)

192. Phospholipase A1 (phosphatidylethanolamine, n-C16:0) (periplasm), EC 3.1.1.32
   H2O + Phosphatidylethanolamine (dihexadecanoyl, n-C16:0) → 2-Acyl-sn-glycero-3-phosphoethanolamine (n-C16:0) + H+ + Hexadecanoate (n-C16:0)  (periplasm)

193. Phospholipase A1 (phosphatidylethanolamine, n-C16:1) (periplasm)
   H2O + Phosphatidylethanolamine (dihexadec-9enoyl, n-C16:1) → 2-Acyl-sn-glycero-3-phosphoethanolamine (n-C16:1) + H+ + Hexadecenoate (n-C16:1)  (periplasm)

194. Phospholipase A1 (phosphatidylethanolamine, n-C18:0) (periplasm), EC 3.1.1.32
   H2O + Phosphatidylethanolamine (dioctadecanoyl, n-C18:0) → 2-Acyl-sn-glycero-3-phosphoethanolamine (n-C18:0) + H+ + Octadecanoate (n-C18:0)  (periplasm)

195. Phospholipase A1  phosphatidylethanolamine  n C181   periplasm
   H2O + Phosphatidylethanolamine (dioctadec-11-enoyl, n-C18:1) → 2-Acyl-sn-glycero-3-phosphoethanolamine (n-C18:1) + H+ + Vaccenic acid  (periplasm)

196. Phospholipase A1 (phosphatidylethanolamine, n-C18:1) (periplasm)
   H2O + Phosphatidylethanolamine (dioctadec-11-enoyl, n-C18:1) → 2-Acyl-sn-glycero-3-phosphoethanolamine (n-C18:1) + H+ + Octadecenoate (n-C18:1)  (periplasm)

197. Phospholipase A2 (phosphatidylethanolamine, n-C14:1) (periplasm)
   H2O + Phosphatidylethanolamine (ditetradec-7-enoyl, n-C14:1) → 1-Acyl-sn-glycero-3-phosphoethanolamine (n-C14:1) + H+ + Tetradecenoate (n-C14:1)  (periplasm)

198. Lysophospholipase L1 (2-acylglycerophosphoethanolamine, n-C14:1) (periplasm)
   1-Acyl-sn-glycero-3-phosphoethanolamine (n-C14:1) + H2O → Sn-Glycero-3-phosphoethanolamine + H+ + Tetradecenoate (n-C14:1)  (periplasm)

199. Glycerophosphodiester phosphodiesterase (Glycerophosphoethanolamine), EC 3.1.4.2, 3.1.4.46
   Sn-Glycero-3-phosphoethanolamine + H2O → Ethanolamine + Glycerol 3-phosphate + H+  (periplasm)

200. Phospholipase A2 (phosphatidylethanolamine, n-C16:0) (periplasm)
   H2O + Phosphatidylethanolamine (dihexadecanoyl, n-C16:0) → 1-Acyl-sn-glycero-3-phosphoethanolamine (n-C16:0) + H+ + Hexadecanoate (n-C16:0)  (periplasm)

201. Lysophospholipase L1 (2-acylglycerophosphoethanolamine, n-C16:0) (periplasm)
   1-Acyl-sn-glycero-3-phosphoethanolamine (n-C16:0) + H2O → Sn-Glycero-3-phosphoethanolamine + H+ + Hexadecanoate (n-C16:0)  (periplasm)

202. Phospholipase A2 (phosphatidylethanolamine, n-C16:1) (periplasm)
   H2O + Phosphatidylethanolamine (dihexadec-9enoyl, n-C16:1) → 1-Acyl-sn-glycero-3-phosphoethanolamine (n-C16:1) + H+ + Hexadecenoate (n-C16:1)  (periplasm)

203. Lysophospholipase L1 (2-acylglycerophosphoethanolamine, n-C16:1) (periplasm)
   1-Acyl-sn-glycero-3-phosphoethanolamine (n-C16:1) + H2O → Sn-Glycero-3-phosphoethanolamine + H+ + Hexadecenoate (n-C16:1)  (periplasm)

204. Phospholipase A2 (phosphatidylethanolamine, n-C18:0) (periplasm)
   H2O + Phosphatidylethanolamine (dioctadecanoyl, n-C18:0) → 1-Acyl-sn-glycero-3-phosphoethanolamine (n-C18:0) + H+ + Octadecanoate (n-C18:0)  (periplasm)

205. Lysophospholipase L1 (2-acylglycerophosphoethanolamine, n-C18:0) (periplasm)
   1-Acyl-sn-glycero-3-phosphoethanolamine (n-C18:0) + H2O → Sn-Glycero-3-phosphoethanolamine + H+ + Octadecanoate (n-C18:0)  (periplasm)

206. Phospholipase A2  phosphatidylethanolamine  n C181   periplasm
   H2O + Phosphatidylethanolamine (dioctadec-11-enoyl, n-C18:1) → 1-Acyl-sn-glycero-3-phosphoethanolamine (n-C18:1) + H+ + Vaccenic acid  (periplasm)

207. Lysophospholipase L1  2 acylglycerophosphoethanolamine  n C181   periplasm
   1-Acyl-sn-glycero-3-phosphoethanolamine (n-C18:1) + H2O → Sn-Glycero-3-phosphoethanolamine + H+ + Vaccenic acid  (periplasm)

208. Lysophospholipase L1 (2-acylglycerophosphoethanolamine, n-C18:1) (periplasm)
   1-Acyl-sn-glycero-3-phosphoethanolamine (n-C18:1) + H2O → Sn-Glycero-3-phosphoethanolamine + H+ + Octadecenoate (n-C18:1)  (periplasm)

209. Phospholipase A2 (phosphatidylethanolamine, n-C18:1) (periplasm)
   H2O + Phosphatidylethanolamine (dioctadec-11-enoyl, n-C18:1) → 1-Acyl-sn-glycero-3-phosphoethanolamine (n-C18:1) + H+ + Octadecenoate (n-C18:1)  (periplasm)

210. Sulfite reductase
   5 H+ + 3 NADH + Sulfite → 3 H2O + Hydrogen sulfide + 3 NAD+  (cytosol)

211. CDP-Diacylglycerol pyrophostatase (n-C12:0), EC 3.6.1.26
   CDP-1,2-didodecanoylglycerol + H2O → CMP + 2 H+ + 1,2-didodecanoyl-sn-glycerol 3-phosphate  (cytosol)

212. CDP-diacylglycerol synthetase (n-C12:0), EC 2.7.7.41
   CTP + H+ + 1,2-didodecanoyl-sn-glycerol 3-phosphate → CDP-1,2-didodecanoylglycerol + Diphosphate  (cytosol)

213. Phosphatidate phosphatase (n-C12:0)
   H2O + 1,2-didodecanoyl-sn-glycerol 3-phosphate → 1,2-Diacyl-sn-glycerol (didodecanoyl, n-C12:0) + Phosphate  (cytosol)

214. Diacylglycerol kinase (n-C12:0)
   1,2-Diacyl-sn-glycerol (didodecanoyl, n-C12:0) + ATP → ADP + H+ + 1,2-didodecanoyl-sn-glycerol 3-phosphate  (cytosol)

215. CDP-Diacylglycerol pyrophostatase (n-C14:0), EC 3.6.1.26
   CDP-1,2-ditetradecanoylglycerol + H2O → CMP + 2 H+ + 1,2-ditetradecanoyl-sn-glycerol 3-phosphate  (cytosol)

216. CDP-diacylglycerol synthetase (n-C14:0), EC 2.7.7.41
   CTP + H+ + 1,2-ditetradecanoyl-sn-glycerol 3-phosphate → CDP-1,2-ditetradecanoylglycerol + Diphosphate  (cytosol)

217. Phosphatidate phosphatase (n-C14:0)
   H2O + 1,2-ditetradecanoyl-sn-glycerol 3-phosphate → 1,2-Diacyl-sn-glycerol (ditetradecanoyl, n-C14:0) + Phosphate  (cytosol)

218. Diacylglycerol kinase (n-C14:0)
   1,2-Diacyl-sn-glycerol (ditetradecanoyl, n-C14:0) + ATP → ADP + H+ + 1,2-ditetradecanoyl-sn-glycerol 3-phosphate  (cytosol)

219. CDP-Diacylglycerol pyrophostatase (C16:0, C19:0)
   Cdp diacylglycerol (C16:0, C19:0) + H2O → CMP + 2 H+ + 1,2-sn-glycerol 3-phosphate  (cytosol)

220. CDP-diacylglycerol synthetase (C16:0, C19:0)
   CTP + H+ + 1,2-sn-glycerol 3-phosphate → Cdp diacylglycerol (C16:0, C19:0) + Diphosphate  (cytosol)

221. CDAPPA190
   Cdp diacylglycerol (C19:0, C19:0) + H2O → CMP + 2 H+ + 1,2-sn-glycerol 3-phosphate  (cytosol)

222. DASYN190190
   CTP + H+ + 1,2-sn-glycerol 3-phosphate → Cdp diacylglycerol (C19:0, C19:0) + Diphosphate  (cytosol)

223. CDHG
   CTP + 1,2-dihexadecanoyl-sn-glycerol 3-phosphate ⇌ CDP-1,2-dihexadecanoylglycerol + Diphosphate + H+  (cytosol)

224. CHLD
   CDP-1,2-dihexadecanoylglycerol + H2O → CMP + 1,2-dihexadecanoyl-sn-glycerol 3-phosphate  (cytosol)

225. COHG
   CTP + 1,2-Diacyl-sn-glycerol dioctadecanoyl ⇌ CDP-1,2-dioctadecanoylglycerol + Diphosphate  (cytosol)

226. COLD
   CDP-1,2-dioctadecanoylglycerol + H2O → CMP + 1,2-Diacyl-sn-glycerol dioctadecanoyl + H+  (cytosol)

227. CTHG
   CTP + 1,2-ditetradecanoyl-sn-glycerol 3-phosphate ⇌ CDP-1,2-ditetradecanoylglycerol + Diphosphate  (cytosol)

228. CTLD
   CDP-1,2-ditetradecanoylglycerol + H2O → CMP + 1,2-ditetradecanoyl-sn-glycerol 3-phosphate + H+  (cytosol)

Subsystem: Glycerophospholipid metabolism